Pathway: Metabolic pathways - Vibrio vulnificus YJ016 (part 9 of 9)
KEGG pathway vvy01100
Organism: Vibrio vulnificus YJ016 (Prokaryotes > Bacteria > other Gammaproteobacteria > Vibrio)
The steps and any description are KEGG's general ones. This genome's genes are matched to them by orthology.

Further reactions:
L-Asparagine <=> L-Aspartate. L-Asparagine + H2O <=> L-Aspartate + Ammonia (R00485, EC 3.5.1.1). Catalysed by L-asparaginase: VV1151; L-asparaginase / beta-aspartyl-peptidase: VV3040.
L-Asparagine <=> L-Aspartate. ATP + L-Aspartate + L-Glutamine + H2O <=> AMP + Diphosphate + L-Asparagine + L-Glutamate (R00578, EC 6.3.5.4). Catalysed by asparagine synthase (glutamine-hydrolysing): VV1007.
ITP <=> IDP. ITP + H2O <=> IDP + Orthophosphate (R00719, EC 3.6.1.73). Catalysed by inosine/xanthosine triphosphatase: VV0708.
ITP <=> IMP. ITP + H2O <=> IMP + Diphosphate (R00720, EC 3.6.1.66). Catalysed by XTP/dITP diphosphohydrolase: VV2879; nucleoside triphosphate diphosphatase: VV2820.
ITP <=> IDP. ATP + IDP <=> ADP + ITP (R00722, EC 2.7.4.6). Catalysed by nucleoside-diphosphate kinase: VV0763.
Ethanol <=> Acetaldehyde. Ethanol + NAD+ <=> Acetaldehyde + NADH + H+ (R00754, EC 1.1.1.1). Catalysed by alcohol dehydrogenase: VV2175; S-(hydroxymethyl)glutathione dehydrogenase / alcohol dehydrogenase: VV0841; acetaldehyde dehydrogenase / alcohol dehydrogenase: VV1175; alcohol dehydrogenase: VVA0527.
D-Ribose <=> D-Ribose 5-phosphate. ATP + D-Ribose <=> ADP + D-Ribose 5-phosphate (R01051, EC 2.7.1.15). Catalysed by ribokinase: VV0528, VVA0572.
ADP-ribose <=> D-Ribose 5-phosphate. ADP-ribose + H2O <=> AMP + D-Ribose 5-phosphate (R01054, EC 3.6.1.13, 3.6.1.-). Catalysed by ADP-ribose diphosphatase: VV0584, VVA0562; ADP compounds hydrolase: VV0226.
Butanal <=> Butanoyl-CoA. Butanal + CoA + NAD+ <=> Butanoyl-CoA + NADH + H+ (R01172, EC 1.2.1.10). Catalysed by acetaldehyde dehydrogenase / alcohol dehydrogenase: VV1175.
5-Methylcytosine <=> Thymine. 5-Methylcytosine + H2O <=> Thymine + Ammonia (R01411, EC 3.5.4.1). Catalysed by cytosine/creatinine deaminase: VVA1255.
Cob(I)alamin <=> Cobamide coenzyme. ATP + Cob(I)alamin <=> Triphosphate + Cobamide coenzyme (R01492, EC 2.5.1.17). Catalysed by cob(I)alamin adenosyltransferase: VV1263.
Deoxycytidine <=> dCMP. dCMP + H2O <=> Deoxycytidine + Orthophosphate (R01664, EC 3.1.3.5, 3.1.3.89, 3.1.3.-). Catalysed by 5'-nucleotidase: VVA0742; 5'/3'-nucleotidase: VV2812; 5'-deoxynucleotidase: VV1113; pyrimidine 5'-nucleotidase: VVA0467; 5'-nucleotidase / UDP-sugar diphosphatase: VV0936.
Pyridoxal <=> Pyridoxamine. Pyridoxamine + H2O + Oxygen <=> Pyridoxal + Ammonia + Hydrogen peroxide (R01710, EC 1.4.3.5). Catalysed by pyridoxamine 5'-phosphate oxidase: VVA1648.
Pyridoxal <=> Pyridoxine. Pyridoxine + Oxygen <=> Pyridoxal + Hydrogen peroxide (R01711, EC 1.4.3.5). Catalysed by pyridoxamine 5'-phosphate oxidase: VVA1648.
(R)-S-Lactoylglutathione <=> (R)-Lactate. (R)-S-Lactoylglutathione + H2O <=> Glutathione + (R)-Lactate (R01736, EC 3.1.2.6). Catalysed by hydroxyacylglutathione hydrolase: VV0153, VV2113, VV2532.
O-Acetyl-L-homoserine <=> L-Homoserine. Acetyl-CoA + L-Homoserine <=> CoA + O-Acetyl-L-homoserine (R01776, EC 2.3.1.31). Catalysed by homoserine O-succinyltransferase/O-acetyltransferase: VV1492.
D-Glucosamine <=> D-Glucosamine 6-phosphate. ATP + D-Glucosamine <=> ADP + D-Glucosamine 6-phosphate (R01961, EC 2.7.1.8). Catalysed by glucosamine kinase: VV2740.
O-Acetyl-L-homoserine <=> L-Homocysteine. O-Acetyl-L-homoserine + Thiosulfate + Thioredoxin + H+ <=> L-Homocysteine + Sulfite + Thioredoxin disulfide + Acetate (R02026). Catalysed by cystathionine gamma-synthase: VV3008.
D-Mannitol 1-phosphate <=> D-Fructose 6-phosphate. D-Mannitol 1-phosphate + NAD+ <=> D-Fructose 6-phosphate + NADH + H+ (R00758, EC 1.1.1.17). Catalysed by mannitol-1-phosphate 5-dehydrogenase: VV0504.
(S)-Lactaldehyde <=> Methylglyoxal. (S)-Lactaldehyde + NAD+ <=> Methylglyoxal + NADH + H+ (R10715, EC 1.1.1.6). Catalysed by glycerol dehydrogenase: VV0158.
Arachidonate <=> Phosphatidylcholine. Phosphatidylcholine + H2O <=> 1-Acyl-sn-glycero-3-phosphocholine + Arachidonate (R01317, EC 3.1.1.4). Catalysed by phospholipase A1/A2: VV1466.
Nicotinamide-beta-riboside <=> Nicotinamide. Nicotinamide-beta-riboside + Orthophosphate <=> Nicotinamide + alpha-D-Ribose 1-phosphate (R02294, EC 2.4.2.1). Catalysed by purine-nucleoside phosphorylase: VVA0203; purine-nucleoside phosphorylase: VV2676, VVA0354.
Nicotinamide-beta-riboside <=> Nicotinamide D-ribonucleotide. Nicotinamide D-ribonucleotide + H2O <=> Nicotinamide-beta-riboside + Orthophosphate (R02323, EC 3.1.3.5). Catalysed by 5'-nucleotidase: VVA0742; 5'/3'-nucleotidase: VV2812; 5'-nucleotidase / UDP-sugar diphosphatase: VV0936.
Nicotinamide D-ribonucleotide <=> NAD+. NAD+ + H2O <=> AMP + Nicotinamide D-ribonucleotide (R00103, EC 3.6.1.22, 3.6.1.9). Catalysed by NAD+ diphosphatase: VV3155; nucleoside triphosphate diphosphatase: VV2820.
Nicotinamide D-ribonucleotide <=> NAD+. ATP + Nicotinamide D-ribonucleotide <=> Diphosphate + NAD+ (R00137, EC 2.7.7.18). Catalysed by nicotinate-nucleotide adenylyltransferase: VVA0411.
Nicotinamide D-ribonucleotide <=> Nicotinate D-ribonucleotide. Nicotinamide D-ribonucleotide + H2O <=> Nicotinate D-ribonucleotide + Ammonia (R02322, EC 3.5.1.42). Catalysed by nicotinamide-nucleotide amidase: VV2807.
Deoxycytidine <=> Deoxyuridine. Deoxycytidine + H2O <=> Deoxyuridine + Ammonia (R02485, EC 3.5.4.5). Catalysed by cytidine deaminase: VV1962.
Deoxyuridine <=> dUMP. ATP + Deoxyuridine <=> ADP + dUMP (R02099, EC 2.7.1.21). Catalysed by thymidine kinase: VV1363.
Deoxyuridine <=> dUMP. dUMP + H2O <=> Deoxyuridine + Orthophosphate (R02102, EC 3.1.3.5, 3.1.3.89, 3.1.3.-). Catalysed by 5'-nucleotidase: VVA0742; 5'/3'-nucleotidase: VV2812; 5'-deoxynucleotidase: VV1113; pyrimidine 5'-nucleotidase: VVA0467; 5'-nucleotidase / UDP-sugar diphosphatase: VV0936.
Deoxyuridine <=> Uracil. Deoxyuridine + Orthophosphate <=> Uracil + 2-Deoxy-D-ribose 1-phosphate (R02484, EC 2.4.2.3, 2.4.2.4, 2.4.2.1). Catalysed by uridine phosphorylase: VV2377, VVA0211; thymidine phosphorylase: VV2678; purine-nucleoside phosphorylase: VVA0203; purine-nucleoside phosphorylase: VV2676, VVA0354.
(R)-S-Lactoylglutathione <=> Methylglyoxal. (R)-S-Lactoylglutathione <=> Glutathione + Methylglyoxal (R02530, EC 4.4.1.5). Catalysed by lactoylglutathione lyase: VV0155, VV1185, VV2400.
Mannitol <=> D-Mannitol 1-phosphate. Protein N(pi)-phospho-L-histidine + Mannitol <=> Protein histidine + D-Mannitol 1-phosphate (R02704, EC 2.7.1.197). Catalysed by mannitol PTS system EIICBA or EIICB component: VV0505.
beta-D-Fructose 6-phosphate <=> alpha-D-Glucose 6-phosphate. alpha-D-Glucose 6-phosphate <=> beta-D-Fructose 6-phosphate (R02740, EC 5.3.1.9). Catalysed by glucose-6-phosphate isomerase: VV2975.
2-Deoxy-D-ribose 1-phosphate <=> 2-Deoxy-D-ribose 5-phosphate (R02749, EC 5.4.2.7). Catalysed by phosphopentomutase: VV2677.
2-Deoxy-D-ribose 5-phosphate <=> D-Glyceraldehyde 3-phosphate. 2-Deoxy-D-ribose 5-phosphate <=> D-Glyceraldehyde 3-phosphate + Acetaldehyde (R01066, EC 4.1.2.4). Catalysed by deoxyribose-phosphate aldolase: VV0527, VV2679.
2-Deoxy-D-ribose 5-phosphate <=> Deoxyribose. 2-Deoxy-D-ribose 5-phosphate + ADP <=> Deoxyribose + ATP (R02750, EC 2.7.1.15, 2.7.1.229). Catalysed by ribokinase: VV0528, VVA0572.
3-Oxoacyl-[acyl-carrier protein] <=> (3R)-3-Hydroxyacyl-[acyl-carrier protein]. (3R)-3-Hydroxyacyl-[acyl-carrier protein] + NADP+ <=> 3-Oxoacyl-[acyl-carrier protein] + NADPH + H+ (R02767, EC 1.1.1.100). Catalysed by 3-oxoacyl-[acyl-carrier protein] reductase: VV1067, VV1275, VVA1037.
(3R)-3-Hydroxyacyl-[acyl-carrier protein] <=> trans-2,3-Dehydroacyl-[acyl-carrier protein]. (3R)-3-Hydroxyacyl-[acyl-carrier protein] <=> trans-2,3-Dehydroacyl-[acyl-carrier protein] + H2O (R10208, EC 4.2.1.59). Catalysed by 3-hydroxyacyl-[acyl-carrier protein] dehydratase / trans-2-decenoyl-[acyl-carrier protein] isomerase: VV1662; 3-hydroxyacyl-[acyl-carrier-protein] dehydratase: VV2546.
UDP-N-acetylmuramoyl-L-alanine <=> UDP-N-acetylmuramoyl-L-alanyl-D-glutamate. ATP + UDP-N-acetylmuramoyl-L-alanine + D-Glutamate <=> ADP + Orthophosphate + UDP-N-acetylmuramoyl-L-alanyl-D-glutamate (R02783, EC 6.3.2.9). Catalysed by UDP-N-acetylmuramoylalanine--D-glutamate ligase: VV0612.
UDP-N-acetylmuramoyl-L-alanyl-gamma-D-glutamyl-L-lysine <=> UDPMurNAc(oyl-L-Ala-D-gamma-Glu-L-Lys-D-Ala-D-Ala). ATP + UDP-N-acetylmuramoyl-L-alanyl-gamma-D-glutamyl-L-lysine + D-Alanyl-D-alanine <=> ADP + Orthophosphate + UDPMurNAc(oyl-L-Ala-D-gamma-Glu-L-Lys-D-Ala-D-Ala) (R04573, EC 6.3.2.10). Catalysed by UDP-N-acetylmuramoyl-tripeptide--D-alanyl-D-alanine ligase: VV0610.
UDPMurNAc(oyl-L-Ala-D-gamma-Glu-L-Lys-D-Ala-D-Ala) <=> MurAc(oyl-L-Ala-D-gamma-Glu-L-Lys-D-Ala-D-Ala)-diphospho-undecaprenol. UDPMurNAc(oyl-L-Ala-D-gamma-Glu-L-Lys-D-Ala-D-Ala) + di-trans,poly-cis-Undecaprenyl phosphate <=> UMP + MurAc(oyl-L-Ala-D-gamma-Glu-L-Lys-D-Ala-D-Ala)-diphospho-undecaprenol (R05629, EC 2.7.8.13). Catalysed by phospho-N-acetylmuramoyl-pentapeptide-transferase: VV0611.
MurAc(oyl-L-Ala-D-gamma-Glu-L-Lys-D-Ala-D-Ala)-diphospho-undecaprenol <=> Undecaprenyl-diphospho-N-acetylmuramoyl-(N-acetylglucosamine)-L-alanyl-gamma-D-glutamyl-L-lysyl-D-alanyl-D-alanine. MurAc(oyl-L-Ala-D-gamma-Glu-L-Lys-D-Ala-D-Ala)-diphospho-undecaprenol + UDP-N-acetyl-alpha-D-glucosamine <=> Undecaprenyl-diphospho-N-acetylmuramoyl-(N-acetylglucosamine)-L-alanyl-gamma-D-glutamyl-L-lysyl-D-alanyl-D-alanine + UDP (R05662, EC 2.4.1.227). Catalysed by UDP-N-acetylglucosamine--N-acetylmuramyl-(pentapeptide) pyrophosphoryl-undecaprenol N-acetylglucosamine transferase: VV0614.
XTP <=> Xanthosine 5'-phosphate. XTP + H2O <=> Xanthosine 5'-phosphate + Diphosphate (R02720, EC 3.6.1.66). Catalysed by XTP/dITP diphosphohydrolase: VV2879.
Pantetheine <=> Pantetheine 4'-phosphate. ATP + Pantetheine <=> ADP + Pantetheine 4'-phosphate (R02971, EC 2.7.1.33). Catalysed by type I pantothenate kinase: VV3168.
3-Mercaptolactate <=> Mercaptopyruvate. 3-Mercaptolactate + NAD+ <=> Mercaptopyruvate + NADH + H+ (R03104, EC 1.1.1.27). Catalysed by L-lactate dehydrogenase: VVA0276.
UDP-N-acetylmuramoyl-L-alanine <=> UDP-N-acetylmuramate. ATP + UDP-N-acetylmuramate + L-Alanine <=> ADP + Orthophosphate + UDP-N-acetylmuramoyl-L-alanine (R03193, EC 6.3.2.8). Catalysed by UDP-N-acetylmuramate--alanine ligase: VV0615.
O-Acetyl-L-homoserine <=> L-Cystathionine. O-Acetyl-L-homoserine + L-Cysteine <=> L-Cystathionine + Acetate (R03217, EC 2.5.1.48). Catalysed by cystathionine gamma-synthase: VV3008.
3-Hydroxyphenylacetate <=> 3,4-Dihydroxyphenylacetate. 3-Hydroxyphenylacetate + Oxygen + NADH + H+ <=> 3,4-Dihydroxyphenylacetate + NAD+ + H2O (R03299, EC 1.14.14.9). Catalysed by flavin reductase (NADH): VV1574.
2-Carboxy-2,5-dihydro-5-oxofuran-2-acetate <=> 3-Carboxy-cis,cis-muconate (R03307, EC 5.5.1.2). Catalysed by 3-carboxy-cis,cis-muconate cycloisomerase: VV2243.
2',3'-Cyclic AMP <=> 3'-AMP. 2',3'-Cyclic AMP + H2O <=> 3'-AMP (R03537, EC 3.1.4.16). Catalysed by 2',3'-cyclic-nucleotide 2'-phosphodiesterase / 3'-nucleotidase: VV0409.
3'-AMP <=> Adenosine. 3'-AMP + H2O <=> Adenosine + Orthophosphate (R01562, EC 3.1.3.6). Catalysed by 2',3'-cyclic-nucleotide 2'-phosphodiesterase / 3'-nucleotidase: VV0409; 5'/3'-nucleotidase: VV2812.
2',3'-Cyclic UMP <=> 3'-UMP. 2',3'-Cyclic UMP + H2O <=> 3'-UMP (R03538, EC 3.1.4.16). Catalysed by 2',3'-cyclic-nucleotide 2'-phosphodiesterase / 3'-nucleotidase: VV0409.
3'-UMP <=> Uridine. 3'-UMP + H2O <=> Uridine + Orthophosphate (R01877, EC 3.1.3.6). Catalysed by 2',3'-cyclic-nucleotide 2'-phosphodiesterase / 3'-nucleotidase: VV0409; 5'/3'-nucleotidase: VV2812.
Carbamate <=> Carbamoyl phosphate. ATP + Carbamate <=> ADP + Carbamoyl phosphate (R01395, EC 6.3.5.5). Catalysed by carbamoyl-phosphate synthase large subunit: VV0625; carbamoyl-phosphate synthase small subunit: VV0624.
Linoleate <=> Phosphatidylcholine. Phosphatidylcholine + H2O <=> 1-Acyl-sn-glycero-3-phosphocholine + Linoleate (R07064, EC 3.1.1.4). Catalysed by phospholipase A1/A2: VV1466.
Glutaminyl-tRNA <=> L-Glutamine. ATP + L-Glutamine + tRNA(Gln) <=> AMP + Diphosphate + Glutaminyl-tRNA (R03652, EC 6.1.1.18). Catalysed by glutaminyl-tRNA synthetase: VV1013.
Phylloquinone <=> Phylloquinol. Phylloquinone + NADH + H+ <=> Phylloquinol + NAD+ (R03816, EC 1.6.5.2). Catalysed by NAD(P)H dehydrogenase (quinone): VV2510, VVA1655.
2',3'-Cyclic CMP <=> 3'-CMP. 2',3'-Cyclic CMP + H2O <=> 3'-CMP (R03929, EC 3.1.4.16). Catalysed by 2',3'-cyclic-nucleotide 2'-phosphodiesterase / 3'-nucleotidase: VV0409.
3'-CMP <=> Cytidine. 3'-CMP + H2O <=> Cytidine + Orthophosphate (R02370, EC 3.1.3.6). Catalysed by 2',3'-cyclic-nucleotide 2'-phosphodiesterase / 3'-nucleotidase: VV0409; 5'/3'-nucleotidase: VV2812.
3-Hydroxyisovaleryl-CoA <=> 3-Methylcrotonyl-CoA. 3-Hydroxyisovaleryl-CoA <=> 3-Methylcrotonyl-CoA + H2O (R04137, EC 4.2.1.17). Catalysed by 3-hydroxyacyl-CoA dehydrogenase / enoyl-CoA hydratase / 3-hydroxybutyryl-CoA epimerase: VV2440; 3-hydroxyacyl-CoA dehydrogenase / enoyl-CoA hydratase / 3-hydroxybutyryl-CoA epimerase / enoyl-CoA isomerase: VV0029.
2-Aminoethylphosphonate <=> Phosphonoacetaldehyde. 2-Aminoethylphosphonate + Pyruvate <=> Phosphonoacetaldehyde + L-Alanine (R04152, EC 2.6.1.37). Catalysed by 2-aminoethylphosphonate-pyruvate transaminase: VVA0476.
Globoside <=> alpha-D-Galactosyl-(1->4)-beta-D-galactosyl-(1->4)-beta-D-glucosyl-(1<->1)-ceramide. alpha-D-Galactosyl-(1->4)-beta-D-galactosyl-(1->4)-beta-D-glucosyl-(1<->1)-ceramide + N-Acetyl-D-galactosamine <=> Globoside + H2O (R04184, EC 3.2.1.52). Catalysed by hexosaminidase: VV0942, VV2741, VVA1141.
alpha-D-Galactosyl-(1->4)-beta-D-galactosyl-(1->4)-beta-D-glucosyl-(1<->1)-ceramide <=> Lactosylceramide. alpha-D-Galactosyl-(1->4)-beta-D-galactosyl-(1->4)-beta-D-glucosyl-(1<->1)-ceramide + H2O <=> D-Galactose + Lactosylceramide (R03618, EC 3.2.1.22). Catalysed by alpha-galactosidase: VV1379, VVA0166.
(2S,3S)-3-Hydroxy-2-methylbutanoyl-CoA <=> 2-Methylacetoacetyl-CoA. (2S,3S)-3-Hydroxy-2-methylbutanoyl-CoA + NAD+ <=> 2-Methylacetoacetyl-CoA + NADH + H+ (R04203, EC 1.1.1.35). Catalysed by 3-hydroxyacyl-CoA dehydrogenase / enoyl-CoA hydratase / 3-hydroxybutyryl-CoA epimerase: VV2440; 3-hydroxyacyl-CoA dehydrogenase / enoyl-CoA hydratase / 3-hydroxybutyryl-CoA epimerase / enoyl-CoA isomerase: VV0029.
(2S,3S)-3-Hydroxy-2-methylbutanoyl-CoA <=> 2-Methylbut-2-enoyl-CoA. (2S,3S)-3-Hydroxy-2-methylbutanoyl-CoA <=> 2-Methylbut-2-enoyl-CoA + H2O (R04204, EC 4.2.1.17). Catalysed by 3-hydroxyacyl-CoA dehydrogenase / enoyl-CoA hydratase / 3-hydroxybutyryl-CoA epimerase: VV2440; 3-hydroxyacyl-CoA dehydrogenase / enoyl-CoA hydratase / 3-hydroxybutyryl-CoA epimerase / enoyl-CoA isomerase: VV0029.
N-Acetyl-D-galactosaminyl-(N-acetylneuraminyl)-D-galactosyl-D-glucosylceramide <=> GM3. N-Acetyl-D-galactosaminyl-(N-acetylneuraminyl)-D-galactosyl-D-glucosylceramide + H2O <=> GM3 + N-Acetyl-D-galactosamine (R04586, EC 3.2.1.52). Catalysed by hexosaminidase: VV0942, VV2741, VVA1141.
L-Selenocysteine <=> L-Selenocystathionine. O-Phosphorylhomoserine + L-Selenocysteine <=> L-Selenocystathionine + Orthophosphate (R04944, EC 2.5.1.48). Catalysed by cystathionine gamma-synthase: VV3008.
L-Selenocystathionine <=> Selenohomocysteine. L-Selenocystathionine + H2O <=> Selenohomocysteine + Ammonia + Pyruvate (R04941, EC 4.4.1.13). Catalysed by cysteine-S-conjugate beta-lyase: VV1399.
Selenohomocysteine <=> L-Selenomethionine. Selenohomocysteine + 5-Methyltetrahydropteroyltri-L-glutamate <=> L-Selenomethionine + Tetrahydropteroyltri-L-glutamate (R09365, EC 2.1.1.13, 2.1.1.14). Catalysed by 5-methyltetrahydrofolate--homocysteine methyltransferase: VV2960; 5-methyltetrahydropteroyltriglutamate--homocysteine methyltransferase: VV2135, VVA1491.
L-Selenomethionine <=> Selenomethionyl-tRNA(Met). ATP + L-Selenomethionine + tRNA(Met) <=> AMP + Diphosphate + Selenomethionyl-tRNA(Met) (R04773, EC 6.1.1.10). Catalysed by methionyl-tRNA synthetase: VV1259.
L-Selenocysteine <=> L-Selenocystathionine. O-Succinyl-L-homoserine + L-Selenocysteine <=> L-Selenocystathionine + Succinate (R04946, EC 2.5.1.48). Catalysed by cystathionine gamma-synthase: VV3008.
GA2 <=> Lactosylceramide. GA2 + H2O <=> Lactosylceramide + N-Acetyl-D-galactosamine (R03492, EC 3.2.1.52). Catalysed by hexosaminidase: VV0942, VV2741, VVA1141.
2',3'-Cyclic GMP <=> Guanosine 3'-phosphate. 2',3'-Cyclic GMP + H2O <=> Guanosine 3'-phosphate (R05135, EC 3.1.4.16). Catalysed by 2',3'-cyclic-nucleotide 2'-phosphodiesterase / 3'-nucleotidase: VV0409.
Guanosine 3'-phosphate <=> Guanosine. Guanosine 3'-phosphate + H2O <=> Guanosine + Orthophosphate (R02148, EC 3.1.3.6). Catalysed by 2',3'-cyclic-nucleotide 2'-phosphodiesterase / 3'-nucleotidase: VV0409; 5'/3'-nucleotidase: VV2812.
trans-3-Chloroallyl aldehyde <=> trans-3-Chloro-2-propene-1-ol. trans-3-Chloro-2-propene-1-ol + NAD+ <=> trans-3-Chloroallyl aldehyde + NADH + H+ (R05233, EC 1.1.1.1). Catalysed by alcohol dehydrogenase: VV2175; S-(hydroxymethyl)glutathione dehydrogenase / alcohol dehydrogenase: VV0841; acetaldehyde dehydrogenase / alcohol dehydrogenase: VV1175; alcohol dehydrogenase: VVA0527.
cis-3-Chloroallyl aldehyde <=> cis-3-Chloro-2-propene-1-ol. cis-3-Chloro-2-propene-1-ol + NAD+ <=> cis-3-Chloroallyl aldehyde + NADH + H+ (R05234, EC 1.1.1.1). Catalysed by alcohol dehydrogenase: VV2175; S-(hydroxymethyl)glutathione dehydrogenase / alcohol dehydrogenase: VV0841; acetaldehyde dehydrogenase / alcohol dehydrogenase: VV1175; alcohol dehydrogenase: VVA0527.
cis-2-Chloro-4-carboxymethylenebut-2-en-1,4-olide <=> 2-Chloromaleylacetate. cis-2-Chloro-4-carboxymethylenebut-2-en-1,4-olide + H2O <=> 2-Chloromaleylacetate (R05511, EC 3.1.1.45). Catalysed by carboxymethylenebutenolidase: VVA0953.
Reduced riboflavin <=> Riboflavin. Reduced riboflavin + NADP+ <=> Riboflavin + NADPH + H+ (R05707, EC 1.5.1.41). Catalysed by NAD(P)H-flavin reductase: VV3177.
L-Allothreonine <=> Glycine. L-Allothreonine <=> Glycine + Acetaldehyde (R06171, EC 4.1.2.48). Catalysed by threonine aldolase: VVA0561.
1-(1-Alkenyl)-sn-glycero-3-phosphoethanolamine <=> O-1-Alk-1-enyl-2-acyl-sn-glycero-3-phosphoethanolamine. O-1-Alk-1-enyl-2-acyl-sn-glycero-3-phosphoethanolamine + H2O <=> 1-(1-Alkenyl)-sn-glycero-3-phosphoethanolamine + Carboxylate (R07379, EC 3.1.1.4). Catalysed by phospholipase A1/A2: VV1466.
4-Fluoromuconolactone <=> 2-Maleylacetate. 4-Fluoromuconolactone + H2O <=> 2-Maleylacetate + Hydrofluoric acid (R08121, EC 3.1.1.45). Catalysed by carboxymethylenebutenolidase: VVA0953.
N-Acetyl-D-galactosamine <=> N-Acetyl-D-galactosamine 6-phosphate. N-Acetyl-D-galactosamine + Protein N(pi)-phospho-L-histidine <=> N-Acetyl-D-galactosamine 6-phosphate + Protein histidine (R08366, EC 2.7.1.-). Catalysed by N-acetylgalactosamine PTS system EIIA component: VV0540, VVA1511; N-acetylgalactosamine PTS system EIIB component: VV0537, VVA1514; N-acetylgalactosamine PTS system EIIC component: VV0538, VVA1513; N-acetylgalactosamine PTS system EIID component: VV0539, VVA1512.
N-Acetyl-D-galactosamine 6-phosphate <=> D-Galactosamine 6-phosphate. N-Acetyl-D-galactosamine 6-phosphate + H2O <=> D-Galactosamine 6-phosphate + Acetate (R05168, EC 3.5.1.-). Catalysed by N-acetylgalactosamine-6-phosphate deacetylase: VVA1510.
D-Galactosamine <=> D-Galactosamine 6-phosphate. D-Galactosamine + Protein N(pi)-phospho-L-histidine <=> D-Galactosamine 6-phosphate + Protein histidine (R08367, EC 2.7.1.-). Catalysed by N-acetylgalactosamine PTS system EIIA component: VV0540, VVA1511.
FADH2 <=> FAD. FADH2 + NAD+ <=> FAD + NADH + H+ (R09748, EC 1.5.1.36). Catalysed by flavin reductase (NADH): VV1574.
Reduced riboflavin <=> Riboflavin. Reduced riboflavin + NAD+ <=> Riboflavin + NADH + H+ (R09750, EC 1.5.1.36, 1.5.1.41). Catalysed by flavin reductase (NADH): VV1574; NAD(P)H-flavin reductase: VV3177.
Linamarin <=> Acetone cyanohydrin. Linamarin + H2O <=> Acetone cyanohydrin + beta-D-Glucose (R10040, EC 3.2.1.21). Catalysed by beta-glucosidase: VVA0145; beta-glucosidase: VVA0128.
Propane-1,2-diol <=> Hydroxyacetone. Propane-1,2-diol + NAD+ <=> Hydroxyacetone + NADH + H+ (R10717, EC 1.1.1.6). Catalysed by glycerol dehydrogenase: VV0158.
(S)-2-Aminobutanoate <=> 2-Oxobutanoate. (S)-2-Aminobutanoate + 2-Oxoglutarate <=> 2-Oxobutanoate + L-Glutamate (R10991, EC 2.6.1.42). Catalysed by branched-chain amino acid aminotransferase: VV3242.
(S)-2-Aminobutanoate <=> gamma-L-Glutamyl-L-2-aminobutyrate. ATP + L-Glutamate + (S)-2-Aminobutanoate <=> ADP + Orthophosphate + gamma-L-Glutamyl-L-2-aminobutyrate (R10993, EC 6.3.2.2). Catalysed by glutamate---cysteine ligase: VV2794.
gamma-L-Glutamyl-L-2-aminobutyrate <=> Ophthalmate. ATP + gamma-L-Glutamyl-L-2-aminobutyrate + Glycine <=> ADP + Orthophosphate + Ophthalmate (R10994, EC 6.3.2.3). Catalysed by glutathione synthase: VV2868, VVA0031.
Isomaltose <=> D-Glucose. Isomaltose + H2O <=> alpha-D-Glucose + D-Glucose (R01718, EC 3.2.1.10). Catalysed by oligo-1,6-glucosidase: VVA0760.
H. pylori KDO2-lipid IVA <=> Stearoyl-KDO2-lipid IVA. Octadecanoyl-[acyl-carrier protein] + H. pylori KDO2-lipid IVA <=> Stearoyl-KDO2-lipid IVA + Acyl-carrier protein (R12193, EC 2.3.1.-). Catalysed by Kdo2-lipid IVA lauroyltransferase/acyltransferase: VV0281.
Acyl-[acyl-carrier protein] <=> Acyl phosphate. Acyl-[acyl-carrier protein] + Orthophosphate <=> Acyl phosphate + Acyl-carrier protein (R12240, EC 2.3.1.274). Catalysed by phosphate acyltransferase: VV1272.
Daidzin <=> Daidzein. Daidzin + H2O <=> Daidzein + beta-D-Glucose (R13051, EC 3.2.1.21). Catalysed by beta-glucosidase: VVA0145; beta-glucosidase: VVA0128.
Acyl-[acyl-carrier protein] + Malonyl-[acyl-carrier protein] <=> 3-Oxoacyl-[acyl-carrier protein] + CO2 + Acyl-carrier protein (R02768, EC 2.3.1.179, 2.3.1.41). Catalysed by 3-oxoacyl-[acyl-carrier-protein] synthase I: VV1069, VV2429; 3-oxoacyl-[acyl-carrier-protein] synthase II: VV1066, VV1277.

Other genes on the map:
VV1671: Cbb3-type cytochrome oxidase, subunit 1 [K00404; EC 7.1.1.9]
VV1672: Cbb3-type cytochrome oxidase, cytochrome c subunit [K00405]
VV1674: cytochrome c oxidase, subunit CcoP [K00406]
VV1673: Cbb3-type cytochrome oxidase, subunit 3 [K00407]
VV0596: ubiquinol-cytochrome c reductase, iron-sulfur subunit [K00411; EC 7.1.1.8]
VV0597: ubiquinol-cytochrome c reductase, cytochrome b [K00412]
VV0598: ubiquinol-cytochrome c reductase, cytochrome c1 [K00413]
VVA0576: fatty-acid desaturase [K00507; EC 1.14.19.1]
VV3257: F0F1-type ATP synthase, subunit a [K02108]
VV3255: F0F1-type ATP synthase, subunit b [K02109]
VV3256: ATP synthase F0, C subunit [K02110]
VV3253: F0F1-type ATP synthase, alpha subunit [K02111; EC 7.1.2.2, 7.2.2.1]
VV3251: F0F1-type ATP synthase, beta subunit [K02112; EC 7.1.2.2, 7.2.2.1]
VV3254: F0F1-type ATP synthase, delta subunit [K02113]
VV3250: F0F1-type ATP synthase epsilon subunit [K02114]
VV3252: F0F1-type ATP synthase, gamma subunit [K02115]
VVA1114: cytochrome oxidase assembly factor [K02258]
VVA1115: cytochrome c oxidase, subunit I [K02274; EC 7.1.1.9]
VVA1116: cytochrome c oxidase, subunit II [K02275; EC 7.1.1.9]
VVA1113: cytochrome c oxidase, subunit III [K02276; EC 7.1.1.9]
VV2177: fucose dissimilation pathway protein FucU [K02431; EC 5.1.3.29]
VVA0028: glucosamine-6-phosphate isomerase [K02564; EC 3.5.99.6]
VV0325: ADP-heptose:LPS heptosyltransferase [K02843; EC 2.4.99.24]
VV1374: cytochrome c-type protein TorC [K03532]
VV2304: TorD protein [K03533]
VV0608: cell division protein FtsI [K03587; EC 3.4.16.4]
VV2368: NADH dehydrogenase, FAD-containing subunit [K03885; EC 1.6.5.9]
VV2756: membrane carboxypeptidase [K05365; EC 2.4.99.28, 3.4.16.4]
VV2995: penicillin-binding protein 1A [K05366; EC 2.4.99.28, 3.4.16.4]
VV0906: penicillin-binding protein 2 [K05515; EC 3.4.16.4]
VV0903: D-alanyl-D-alanine carboxypeptidase [K07258; EC 3.4.16.4]
VVA0500: D-alanyl-D-alanine carboxypeptidase [K07258; EC 3.4.16.4]
VV2721: D-alanyl-D-alanine carboxypeptidase [K07259; EC 3.4.16.4, 3.4.21.-]
VV2689: putative lipid carrier protein [K24843]

Modules complete in this genome:
Valine/isoleucine biosynthesis, pyruvate => valine / 2-oxobutanoate => isoleucine (M00019)
Serine biosynthesis, glycerate-3P => serine (M00020)
Cysteine biosynthesis, serine => cysteine (M00021)
Shikimate pathway, phosphoenolpyruvate + erythrose-4P => chorismate (M00022)
Tryptophan biosynthesis, chorismate => tryptophan (M00023)
Phenylalanine biosynthesis, chorismate => phenylpyruvate => phenylalanine (M00024)
Tyrosine biosynthesis, chorismate => HPP => tyrosine (M00025)
Riboflavin biosynthesis, plants and bacteria, GTP => riboflavin/FMN/FAD (M00125)
Tetrahydrofolate biosynthesis, GTP => THF (M00126)
Fumarate reductase, prokaryotes (M00150)
Histidine biosynthesis, PRPP => histidine (M00026)
Ornithine biosynthesis, glutamate => ornithine (M00028)
Thiamine biosynthesis, prokaryotes, AIR (+ DXP/tyrosine) => TMP/TPP (M00127)
De novo purine biosynthesis, PRPP + glutamine => IMP (M00048)
Adenine ribonucleotide biosynthesis, IMP => ADP,ATP (M00049)
Guanine ribonucleotide biosynthesis, IMP => GDP,GTP (M00050)
De novo pyrimidine biosynthesis, glutamine (+ PRPP) => UMP (M00051)
Pyrimidine ribonucleotide biosynthesis, UMP => UDP/UTP,CDP/CTP (M00052)
Cytochrome c oxidase, cbb3-type (M00156)
Deoxyribonucleotide biosynthesis, ADP/GDP/CDP/UDP => dATP/dGTP/dCTP/dUTP (M00053)
beta-Oxidation, acyl-CoA synthesis (M00086)
KDO2-lipid A biosynthesis, Raetz pathway, LpxL-LpxM type (M00060)
Glucuronate degradation, glucuronate => pyruvate + glyceraldehyde-3P (M00061)
CMP-KDO biosynthesis, ribulose-5P => CMP-KDO (M00063)
ADP-LDmanHep biosynthesis, sedoheptulose-7P => ADP-LDmanHep (M00064)
C1-unit interconversion, prokaryotes (M00140)
Tyrosine degradation, tyrosine => homogentisate (M00044)
Histidine degradation, histidine => N-formiminoglutamate => glutamate (M00045)
Succinate dehydrogenase, prokaryotes (M00149)
Citrate cycle, first carbon oxidation, oxaloacetate => 2-oxoglutarate (M00010)
Citrate cycle, second carbon oxidation, 2-oxoglutarate => oxaloacetate (M00011)
Glyoxylate cycle (M00012)
Glycolysis, core module involving three-carbon compounds (M00002)
Gluconeogenesis, oxaloacetate => fructose-6P (M00003)
Pentose phosphate pathway (Pentose phosphate cycle) (M00004)
PRPP biosynthesis, ribose-5P => PRPP (M00005)
Pentose phosphate pathway, oxidative phase, glucose-6P => ribulose-5P (M00006)
NAD biosynthesis, aspartate => quinolinate => NAD (M00115)
Menaquinone biosynthesis, chorismate (+ polyprenyl-PP) => menaquinol (M00116)
Ubiquinone biosynthesis, prokaryotes, chorismate (+ polyprenyl-PP) => ubiquinol (M00117)
Glutathione biosynthesis, glutamate => glutathione (M00118)
Pentose phosphate pathway, non-oxidative phase, fructose-6P => ribose-5P (M00007)
Entner-Doudoroff pathway, glucose-6P => glyceraldehyde-3P + pyruvate (M00008)
Citrate cycle (TCA cycle, Krebs cycle) (M00009)
Proline biosynthesis, glutamate => proline (M00015)
Lysine biosynthesis, succinyl-DAP pathway, aspartate => lysine (M00016)
Methionine biosynthesis, aspartate => homoserine => methionine (M00017)
Threonine biosynthesis, aspartate => homoserine => threonine (M00018)
Coenzyme A biosynthesis, pantothenate => CoA (M00120)
Heme biosynthesis, plants and bacteria, glutamate => heme (M00121)
Cobalamin biosynthesis, cobyrinate a,c-diamide => cobalamin (M00122)
Biotin biosynthesis, pimeloyl-ACP/CoA => biotin (M00123)
Pyridoxal phosphate biosynthesis, erythrose-4P => pyridoxal-P (M00124)
Assimilatory sulfate reduction, sulfate => H2S (M00176)
Homoprotocatechuate degradation, homoprotocatechuate => 2-oxohept-3-enedioate (M00533)
Cytochrome bc1 complex respiratory unit (M00151)
Cytochrome c oxidase, prokaryotes (M00155)
Ascorbate degradation, ascorbate => D-xylulose-5P (M00550)
Galactonate degradation, De Ley-Doudoroff pathway, galactonate => glycerate-3P (M00552)
Betaine biosynthesis, choline => betaine (M00555)
Glycine cleavage system (M00621)
Galactose degradation, Leloir pathway, galactose => alpha-D-glucose-1P (M00632)
UDP-Gal biosynthesis, Gal => UDP-Gal (M00554)
Dissimilatory nitrate reduction, nitrate => ammonia (M00530)
Isoleucine biosynthesis, threonine => 2-oxobutanoate => isoleucine (M00570)
F-type ATPase, prokaryotes and chloroplasts (M00157)
Phosphate acetyltransferase-acetate kinase pathway, acetyl-CoA => acetate (M00579)
Leucine biosynthesis, 2-oxoisovalerate => 2-oxoisocaproate (M00432)
Fatty acid biosynthesis, initiation (M00082)
Fatty acid biosynthesis, elongation (M00083)
CAM (Crassulacean acid metabolism), dark (M00168)
Pyruvate oxidation, pyruvate => acetyl-CoA (M00307)
beta-Oxidation (M00087)
Phosphatidylethanolamine (PE) biosynthesis, PA => PS => PE (M00093)
Arginine biosynthesis, ornithine => arginine (M00844)
Glycogen degradation, glycogen => glucose-6P (M00855)
dTDP-L-Rha biosynthesis, Glc-1P => dTDP-L-Rha (M00793)
Glycogen biosynthesis, glucose-1P => glycogen/starch (M00854)
Lipoic acid biosynthesis, plants and bacteria, octanoyl-ACP => dihydrolipoyl-E2/H (M00881)
Molybdenum cofactor biosynthesis, GTP => molybdenum cofactor (M00880)
Proline degradation, proline => glutamate (M00970)
UDP-GlcNAc biosynthesis, prokaryotes, Fru-6P => UDP-GlcNAc (M00909)
Ubiquinone biosynthesis, O2-independent, prokaryotes, chorismate (+ polyprenyl-PP) => ubiquinol (M00989)
UDP-MurNAc biosynthesis, Fru-6P => UDP-MurNAc (M00995)
GDP-L-Fuc biosynthesis, GDP-Man => GDP-L-Fuc (M01016)
PreQ1 biosynthesis, GTP => 7-Aminomethyl-7-deazaguanine (M00988)
UDP-ManNAcA biosynthesis, UDP-GlcNAc => UDP-ManNAcA (M01014)
CMP-8eLeg5Ac7Ac biosynthesis, UDP-GlcNAc => CMP-8eLeg5Ac7Ac (M01008)
dTDP-D-Fuc4NAc biosynthesis, Glc-1P => dTDP-D-Fuc4NAc (M01025)
Methylcitrate cycle (M00982)
GDP-Man biosynthesis, Fru-6P => GDP-Man (M01000)

Related pathways:
Glycolysis / Gluconeogenesis; Citrate cycle (TCA cycle); Pentose phosphate pathway; Pentose and glucuronate interconversions; Fructose and mannose metabolism; Galactose metabolism; Ascorbate and aldarate metabolism; Fatty acid biosynthesis; Fatty acid degradation; Ubiquinone and other terpenoid-quinone biosynthesis; Oxidative phosphorylation; Arginine biosynthesis; Purine metabolism; Pyrimidine metabolism; Alanine, aspartate and glutamate metabolism; Glycine, serine and threonine metabolism; Monobactam biosynthesis; Cysteine and methionine metabolism; Valine, leucine and isoleucine degradation; Valine, leucine and isoleucine biosynthesis; Lysine biosynthesis; Lysine degradation; Arginine and proline metabolism; Carbapenem biosynthesis; Histidine metabolism; Tyrosine metabolism; Phenylalanine metabolism; Chlorocyclohexane and chlorobenzene degradation; Benzoate degradation; Fluorobenzoate degradation; Tryptophan metabolism; Phenylalanine, tyrosine and tryptophan biosynthesis; Novobiocin biosynthesis; beta-Alanine metabolism; Taurine and hypotaurine metabolism; Phosphonate and phosphinate metabolism; Selenocompound metabolism; Cyanoamino acid metabolism; D-Amino acid metabolism; Glutathione metabolism; Starch and sucrose metabolism; Other glycan degradation; Amino sugar and nucleotide sugar metabolism; Streptomycin biosynthesis; Polyketide sugar unit biosynthesis; Acarbose and validamycin biosynthesis; Lipopolysaccharide biosynthesis; O-Antigen nucleotide sugar biosynthesis; Exopolysaccharide biosynthesis; Peptidoglycan biosynthesis; Teichoic acid biosynthesis; Glycerolipid metabolism; Inositol phosphate metabolism; Glycerophospholipid metabolism; Ether lipid metabolism; alpha-Linolenic acid metabolism; Sphingolipid metabolism; Pyruvate metabolism; Toluene degradation; Chloroalkane and chloroalkene degradation; Naphthalene degradation; Aminobenzoate degradation; Glyoxylate and dicarboxylate metabolism; Nitrotoluene degradation; Propanoate metabolism; Styrene degradation; Butanoate metabolism; C5-Branched dibasic acid metabolism; One carbon pool by folate; Methane metabolism; Thiamine metabolism; Riboflavin metabolism; Vitamin B6 metabolism; Nicotinate and nicotinamide metabolism; Pantothenate and CoA biosynthesis; Biotin metabolism; Lipoic acid metabolism; Folate biosynthesis; Porphyrin metabolism; Terpenoid backbone biosynthesis; Pinene, camphor and geraniol degradation; Nitrogen metabolism; Sulfur metabolism; Caprolactam degradation; Degradation of flavonoids; Biosynthesis of various plant secondary metabolites; Biosynthesis of unsaturated fatty acids; Biosynthesis of siderophore group nonribosomal peptides
